One subsystem of Model Exported from COBRA Toolbox (hongzhonglu/yeast_GEM_multi_omics_analysis), a genome-scale metabolic model of Saccharomyces cerevisiae S288C: 7 reactions and 3 genes.

1. arabinose reductase
   H+ + L-arabinose + NADPH -> L-arabinitol + NADP(+)  (cytoplasm)
   Genes: GRE3 [YHR104W]

2. L-arabinitol:NAD+ 4-oxidoreductase (L-xylulose-forming)
   L-arabinitol + NAD -> H+ + NADH + L-xylulose  (cytoplasm)

3. Xylitol:NADP+ 4-oxidoreductase (L-xylulose-forming)
   H+ + NADPH + L-xylulose <-> NADP(+) + xylitol  (cytoplasm)

4. xylitol dehydrogenase (D-xyulose-forming)
   NAD + xylitol -> D-xylulose + H+ + NADH  (cytoplasm)
   Genes: XYL2 [YLR070C]

5. xylulokinase
   ATP + D-xylulose -> ADP + D-xylulose 5-phosphate + H+  (cytoplasm)
   Genes: XKS1 [YGR194C]

6. xylose reductase
   D-xylose + H+ + NADPH -> NADP(+) + xylitol  (cytoplasm)
   Genes: GRE3 [YHR104W]

7. D-arabinitol:NAT 4-oxidoreductase
   NAD + D-arabinitol -> D-xylulose + H+ + NADH  (cytoplasm)

Genes: GRE3, XYL2, XKS1

Subsystem: Pentose and glucuronate interconversions